A KEGG organism pathway
Organism: Prodigiosinella confusarubida ATCC 39006 (Prokaryotes > Bacteria > Enterobacteria > Prodigiosinella) (part 2 of 10)
Genes are placed on KEGG's reference pathway by orthology. The organism may not use every step.

Reaction sequence 5:
9) D-Fructose 6-phosphate <=> alpha-D-Glucose 6-phosphate. alpha-D-Glucose 6-phosphate <=> D-Fructose 6-phosphate (R13199, EC 5.3.1.9). Catalysed by glucose-6-phosphate isomerase: Ser39006_005620.
10) alpha-D-Glucose 6-phosphate <=> beta-D-Glucose 6-phosphate (R02739, EC 5.1.3.15, 5.3.1.9). Catalysed by glucose-6-phosphate 1-epimerase: Ser39006_014055; glucose-6-phosphate isomerase: Ser39006_005620.

Reaction sequence 6:
1) Acetyl-CoA + Oxaloacetate <=> Citrate. Citrate + CoA <=> Acetyl-CoA + H2O + Oxaloacetate (R00351, EC 2.3.3.1). Catalysed by citrate synthase: gltA (Ser39006_009790), gltA (Ser39006_018120).
2) Citrate <=> Isocitrate. Citrate <=> cis-Aconitate + H2O (R01325, EC 4.2.1.3). Catalysed by aconitate hydratase: acnA (Ser39006_012310); aconitate hydratase 2 / 2-methylisocitrate dehydratase: acnB (Ser39006_006310), acnB (Ser39006_011325). Then: Isocitrate <=> cis-Aconitate + H2O (R01900, EC 4.2.1.3). Catalysed by aconitate hydratase: acnA; aconitate hydratase 2 / 2-methylisocitrate dehydratase: acnB. Alternatively: Citrate <=> Isocitrate (R01324, EC 4.2.1.3). Catalysed by aconitate hydratase: acnA; aconitate hydratase 2 / 2-methylisocitrate dehydratase: acnB.
3) Isocitrate <=> 2-Oxoglutarate. Isocitrate + NADP+ <=> Oxalosuccinate + NADPH + H+ (R01899, EC 1.1.1.42). Catalysed by isocitrate dehydrogenase: Ser39006_014710. Then: Oxalosuccinate <=> 2-Oxoglutarate + CO2 (R00268, EC 1.1.1.42). Catalysed by isocitrate dehydrogenase: Ser39006_014710. Alternatively: Isocitrate + NADP+ <=> 2-Oxoglutarate + CO2 + NADPH + H+ (R00267, EC 1.1.1.42). Catalysed by isocitrate dehydrogenase: Ser39006_014710.
4) 2-Oxoglutarate + Enzyme N6-(lipoyl)lysine => [Dihydrolipoyllysine-residue succinyltransferase] S-succinyldihydrolipoyllysine. 2-Oxoglutarate + Thiamin diphosphate <=> 3-Carboxy-1-hydroxypropyl-ThPP + CO2 (R00621, EC 1.2.4.2). Catalysed by 2-oxoglutarate dehydrogenase E1 component: Ser39006_018095. Then: 3-Carboxy-1-hydroxypropyl-ThPP + Enzyme N6-(lipoyl)lysine <=> [Dihydrolipoyllysine-residue succinyltransferase] S-succinyldihydrolipoyllysine + Thiamin diphosphate (R03316, EC 1.2.4.2). Catalysed by 2-oxoglutarate dehydrogenase E1 component: Ser39006_018095. Alternatively: 2-Oxoglutarate + Enzyme N6-(lipoyl)lysine <=> [Dihydrolipoyllysine-residue succinyltransferase] S-succinyldihydrolipoyllysine + CO2 (R01700, EC 1.2.4.2). Catalysed by 2-oxoglutarate dehydrogenase E1 component: Ser39006_018095.
5) [Dihydrolipoyllysine-residue succinyltransferase] S-succinyldihydrolipoyllysine => Succinyl-CoA + Enzyme N6-(dihydrolipoyl)lysine. Succinyl-CoA + Enzyme N6-(dihydrolipoyl)lysine <=> CoA + [Dihydrolipoyllysine-residue succinyltransferase] S-succinyldihydrolipoyllysine (R02570, EC 2.3.1.61). Catalysed by 2-oxoglutarate dehydrogenase E2 component (dihydrolipoamide succinyltransferase): Ser39006_018090.
6) Enzyme N6-(dihydrolipoyl)lysine <=> Enzyme N6-(lipoyl)lysine. Enzyme N6-(dihydrolipoyl)lysine + NAD+ <=> Enzyme N6-(lipoyl)lysine + NADH + H+ (R07618, EC 1.8.1.4). Catalysed by dihydrolipoyl dehydrogenase: lpdA (Ser39006_006300).
7) Succinyl-CoA <=> Succinate. ATP + Succinate + CoA <=> ADP + Orthophosphate + Succinyl-CoA (R00405, EC 6.2.1.5). Catalysed by succinyl-CoA synthetase alpha subunit: Ser39006_018080; succinyl-CoA synthetase beta subunit: Ser39006_018085.
8) Succinate <=> Fumarate. Quinone + Succinate <=> Hydroquinone + Fumarate (R02164, EC 1.3.5.1). Catalysed by succinate dehydrogenase flavoprotein subunit: Ser39006_018105; succinate dehydrogenase iron-sulfur subunit: sdhB (Ser39006_018100); succinate dehydrogenase cytochrome b subunit: Ser39006_018115; succinate dehydrogenase membrane anchor subunit: sdhD (Ser39006_018110); succinate dehydrogenase flavoprotein subunit: Ser39006_005225; succinate dehydrogenase iron-sulfur subunit: Ser39006_005220; succinate dehydrogenase subunit C: Ser39006_005215; succinate dehydrogenase subunit D: Ser39006_005210.
9) Fumarate <=> (S)-Malate. (S)-Malate <=> Fumarate + H2O (R01082, EC 4.2.1.2). Catalysed by fumarate hydratase, class I: Ser39006_020920; fumarate hydratase, class II: fumC (Ser39006_013645).
10) (S)-Malate <=> Oxaloacetate. (S)-Malate + NAD+ <=> Oxaloacetate + NADH + H+ (R00342, EC 1.1.1.37). Catalysed by malate dehydrogenase: Ser39006_022180.

Reaction sequence 7:
1) Pyruvate <=> (S)-2-Acetolactate. (S)-2-Acetolactate + CO2 <=> 2 Pyruvate (R00226, EC 2.2.1.6). Catalysed by acetolactate synthase I/II/III large subunit: Ser39006_003725, ilvB (Ser39006_006030), Ser39006_006100, Ser39006_021810; acetolactate synthase I/III small subunit: Ser39006_006025, Ser39006_006105; acetolactate synthase II small subunit: Ser39006_003730.
2) (S)-2-Acetolactate <=> 3-Hydroxy-3-methyl-2-oxobutanoic acid (R05071, EC 1.1.1.86). Catalysed by ketol-acid reductoisomerase: Ser39006_003760.
3) 3-Hydroxy-3-methyl-2-oxobutanoic acid => (R)-2,3-Dihydroxy-3-methylbutanoate. (R)-2,3-Dihydroxy-3-methylbutanoate + NADP+ <=> 3-Hydroxy-3-methyl-2-oxobutanoic acid + NADPH + H+ (R04440, EC 1.1.1.86). Catalysed by ketol-acid reductoisomerase: Ser39006_003760.
Alternative to steps 2-3: (S)-2-Acetolactate => (R)-2,3-Dihydroxy-3-methylbutanoate. (R)-2,3-Dihydroxy-3-methylbutanoate + NADP+ <=> (S)-2-Acetolactate + NADPH + H+ (R04439, EC 1.1.1.86). Catalysed by ketol-acid reductoisomerase: Ser39006_003760.
4) (R)-2,3-Dihydroxy-3-methylbutanoate <=> 3-Methyl-2-oxobutanoic acid. (R)-2,3-Dihydroxy-3-methylbutanoate <=> 3-Methyl-2-oxobutanoic acid + H2O (R04441, EC 4.2.1.9). Catalysed by dihydroxy-acid dehydratase: Ser39006_003740.
5) 3-Methyl-2-oxobutanoic acid <=> L-Valine. L-Valine + 2-Oxoglutarate <=> 3-Methyl-2-oxobutanoic acid + L-Glutamate (R01214, EC 2.6.1.42). Catalysed by branched-chain amino acid aminotransferase: Ser39006_003735, Ser39006_006470.
6) New starting compound: 2-Oxobutanoate <=> (S)-2-Aceto-2-hydroxybutanoate. Pyruvate + 2-Oxobutanoate <=> (S)-2-Aceto-2-hydroxybutanoate + CO2 (R08648, EC 2.2.1.6). Catalysed by acetolactate synthase I/II/III large subunit: Ser39006_003725, ilvB, Ser39006_006100, Ser39006_021810; acetolactate synthase I/III small subunit: Ser39006_006025, Ser39006_006105; acetolactate synthase II small subunit: Ser39006_003730.
7) (S)-2-Aceto-2-hydroxybutanoate <=> (R)-3-Hydroxy-3-methyl-2-oxopentanoate (R05069, EC 1.1.1.86). Catalysed by ketol-acid reductoisomerase: Ser39006_003760.
8) (R)-3-Hydroxy-3-methyl-2-oxopentanoate => (R)-2,3-Dihydroxy-3-methylpentanoate. (R)-2,3-Dihydroxy-3-methylpentanoate + NADP+ <=> (R)-3-Hydroxy-3-methyl-2-oxopentanoate + NADPH + H+ (R05068, EC 1.1.1.86). Catalysed by ketol-acid reductoisomerase: Ser39006_003760.
9) (R)-2,3-Dihydroxy-3-methylpentanoate <=> (S)-3-Methyl-2-oxopentanoic acid. (R)-2,3-Dihydroxy-3-methylpentanoate <=> (S)-3-Methyl-2-oxopentanoic acid + H2O (R05070, EC 4.2.1.9). Catalysed by dihydroxy-acid dehydratase: Ser39006_003740.
10) (S)-3-Methyl-2-oxopentanoic acid <=> L-Isoleucine. L-Isoleucine + 2-Oxoglutarate <=> (S)-3-Methyl-2-oxopentanoic acid + L-Glutamate (R02199, EC 2.6.1.42). Catalysed by branched-chain amino acid aminotransferase: Ser39006_003735, Ser39006_006470.

Reaction sequence 8:
1) L-Glutamate <=> L-Glutamyl-tRNA(Glu). tRNA(Glu) + L-Glutamate + ATP <=> L-Glutamyl-tRNA(Glu) + Diphosphate + AMP (R05578, EC 6.1.1.17). Catalysed by glutamyl-tRNA synthetase: gltX (Ser39006_008800).
2) L-Glutamyl-tRNA(Glu) <=> (S)-4-Amino-5-oxopentanoate. L-Glutamyl-tRNA(Glu) + NADPH + H+ <=> (S)-4-Amino-5-oxopentanoate + tRNA(Glu) + NADP+ (R04109, EC 1.2.1.70). Catalysed by glutamyl-tRNA reductase: Ser39006_013325.
3) (S)-4-Amino-5-oxopentanoate <=> 5-Aminolevulinate. 5-Aminolevulinate <=> (S)-4-Amino-5-oxopentanoate (R02272, EC 5.4.3.8). Catalysed by glutamate-1-semialdehyde 2,1-aminomutase: hemL (Ser39006_008665).
4) 5-Aminolevulinate <=> Porphobilinogen. 2 5-Aminolevulinate <=> Porphobilinogen + 2 H2O (R00036, EC 4.2.1.24). Catalysed by porphobilinogen synthase: Ser39006_000990.
5) Porphobilinogen <=> Hydroxymethylbilane. 4 Porphobilinogen + H2O <=> Hydroxymethylbilane + 4 Ammonia (R00084, EC 2.5.1.61). Catalysed by hydroxymethylbilane synthase: Ser39006_004065.
6) Hydroxymethylbilane <=> Uroporphyrinogen III. Hydroxymethylbilane <=> Uroporphyrinogen III + H2O (R03165, EC 4.2.1.75). Catalysed by uroporphyrinogen-III synthase: Ser39006_004060.
7) Uroporphyrinogen III <=> Coproporphyrinogen III. Uroporphyrinogen III <=> Coproporphyrinogen III + 4 CO2 (R03197, EC 4.1.1.37). Catalysed by uroporphyrinogen decarboxylase: Ser39006_002285.
8) Coproporphyrinogen III <=> Protoporphyrinogen IX. Coproporphyrinogen III + Oxygen <=> Protoporphyrinogen IX + 2 CO2 + 2 H2O (R03220, EC 1.3.3.3). Catalysed by coproporphyrinogen III oxidase: Ser39006_021010. Alternatively: Coproporphyrinogen III + 2 S-Adenosyl-L-methionine <=> Protoporphyrinogen IX + 2 CO2 + 2 L-Methionine + 2 5'-Deoxyadenosine (R06895, EC 1.3.98.3). Catalysed by oxygen-independent coproporphyrinogen III oxidase: hemN (Ser39006_002190).
9) Protoporphyrinogen IX <=> Protoporphyrin. Protoporphyrinogen IX + 3 Quinone <=> Protoporphyrin + 3 Hydroquinone (R09489, EC 1.3.5.3). Catalysed by menaquinone-dependent protoporphyrinogen oxidase: Ser39006_000945.
10) Protoporphyrin <=> Heme. Protoporphyrin + Fe2+ <=> Heme + 2 H+ (R00310, EC 4.98.1.1). Catalysed by protoporphyrin/coproporphyrin ferrochelatase: Ser39006_018790.

Reaction sequence 9:
1) L-Proline <=> L-Prolyl-[pcp]. L-Proline + Peptidyl-carrier protein + ATP <=> L-Prolyl-[pcp] + AMP + Diphosphate (R06746, EC 6.2.1.53). Catalysed by L-proline---[L-prolyl-carrier protein] ligase: Ser39006_020655; peptidyl carrier protein: Ser39006_020665.
2) L-Prolyl-[pcp] <=> Pyrrole-2-carbonyl-[pcp]. L-Prolyl-[pcp] + 2 Electron-transferring flavoprotein <=> Pyrrole-2-carbonyl-[pcp] + 2 Reduced electron-transferring flavoprotein (R06747, EC 1.3.8.14). Catalysed by L-prolyl-PCP dehydrogenase: Ser39006_020695.
3) Pyrrole-2-carbonyl-[pcp] <=> Pyrrolyl-2-carboxyl-S-[acyl-carrier protein]. Pyrrole-2-carbonyl-[pcp] + Acyl-carrier protein <=> Pyrrolyl-2-carboxyl-S-[acyl-carrier protein] + Peptidyl-carrier protein (R11665, EC 2.3.1.-). Catalysed by beta-ketoacyl ACP synthase: Ser39006_020650.
4) Pyrrolyl-2-carboxyl-S-[acyl-carrier protein] <=> 4-Hydroxy-2,2'-bipyrrole-5-methanol. Pyrrolyl-2-carboxyl-S-[acyl-carrier protein] + Malonyl-CoA + L-Serine <=> 4-Hydroxy-2,2'-bipyrrole-5-methanol + CoA + Acyl-carrier protein + 2 CO2 + H2O (R11667). Catalysed by 4-hydroxy-2,2'-bipyrrole-5-methanol synthase: Ser39006_020660.
5) 4-Hydroxy-2,2'-bipyrrole-5-methanol <=> 4-Hydroxy-2,2'-bipyrrole-5-carbaldehyde. 4-Hydroxy-2,2'-bipyrrole-5-methanol + NADP+ <=> 4-Hydroxy-2,2'-bipyrrole-5-carbaldehyde + NADPH + H+ (R11668). Catalysed by 4-hydroxy-2,2'-bipyrrole-5-methanol dehydrogenase: Ser39006_020635. Alternatively: 4-Hydroxy-2,2'-bipyrrole-5-methanol + NAD+ <=> 4-Hydroxy-2,2'-bipyrrole-5-carbaldehyde + NADH + H+ (R11669). Catalysed by 4-hydroxy-2,2'-bipyrrole-5-methanol dehydrogenase: Ser39006_020635.
6) 4-Hydroxy-2,2'-bipyrrole-5-carbaldehyde <=> 4-Methoxy-2,2'-bipyrrole-5-carbaldehyde. 4-Hydroxy-2,2'-bipyrrole-5-carbaldehyde + S-Adenosyl-L-methionine <=> 4-Methoxy-2,2'-bipyrrole-5-carbaldehyde + S-Adenosyl-L-homocysteine (R11670, EC 2.1.1.-). Catalysed by 4-hydroxy-2,2'-bipyrrole-5-carbaldehyde O-methyltransferase: Ser39006_020670.
7) New starting compound: trans-2-Octenal <=> (S)-3-Acetyloctanal. Pyruvate + trans-2-Octenal <=> (S)-3-Acetyloctanal + CO2 (R11141, EC 2.2.1.12). Catalysed by 3-acetyloctanal synthase: Ser39006_020680.
8) (S)-3-Acetyloctanal <=> 2-Methyl-3-n-amyl-dihydropyrrole. (S)-3-Acetyloctanal + Amino acid <=> 2-Methyl-3-n-amyl-dihydropyrrole + 2-Oxo acid (R11672, EC 2.6.1.-). Catalysed by 3-acetyloctanal aminotransferase: Ser39006_020675.
9) 2-Methyl-3-n-amyl-dihydropyrrole <=> 2-Methyl-3-n-amyl-pyrrole. 2-Methyl-3-n-amyl-dihydropyrrole + FAD <=> 2-Methyl-3-n-amyl-pyrrole + FADH2 (R11661). Catalysed by 2-methyl-3-n-amyl-dihydropyrrolel dehydrogenase: Ser39006_020690.
10) 4-Methoxy-2,2'-bipyrrole-5-carbaldehyde + 2-Methyl-3-n-amyl-pyrrole <=> Prodigiosin. 4-Methoxy-2,2'-bipyrrole-5-carbaldehyde + 2-Methyl-3-n-amyl-pyrrole + ATP <=> Prodigiosin + ADP + Orthophosphate (R11662). Catalysed by prodigiosin/undecylprodigiosin synthetase: Ser39006_020685.

Reaction sequence 10:
1) 5-Phospho-alpha-D-ribose 1-diphosphate <=> 1-(5-Phospho-D-ribosyl)-ATP. 1-(5-Phospho-D-ribosyl)-ATP + Diphosphate <=> ATP + 5-Phospho-alpha-D-ribose 1-diphosphate (R01071, EC 2.4.2.17). Catalysed by ATP phosphoribosyltransferase: Ser39006_015685.
2) 1-(5-Phospho-D-ribosyl)-ATP <=> Phosphoribosyl-AMP. 1-(5-Phospho-D-ribosyl)-ATP + H2O <=> Phosphoribosyl-AMP + Diphosphate (R04035, EC 3.6.1.31). Catalysed by phosphoribosyl-AMP cyclohydrolase / phosphoribosyl-ATP pyrophosphohydrolase: Ser39006_015720.
3) Phosphoribosyl-AMP <=> 5-(5-Phospho-D-ribosylaminoformimino)-1-(5-phosphoribosyl)-imidazole-4-carboxamide. Phosphoribosyl-AMP + H2O <=> 5-(5-Phospho-D-ribosylaminoformimino)-1-(5-phosphoribosyl)-imidazole-4-carboxamide (R04037, EC 3.5.4.19). Catalysed by phosphoribosyl-AMP cyclohydrolase / phosphoribosyl-ATP pyrophosphohydrolase: Ser39006_015720.
4) 5-(5-Phospho-D-ribosylaminoformimino)-1-(5-phosphoribosyl)-imidazole-4-carboxamide <=> N-(5'-Phospho-D-1'-ribulosylformimino)-5-amino-1-(5''-phospho-D-ribosyl)-4-imidazolecarboxamide (R04640, EC 5.3.1.16). Catalysed by phosphoribosylformimino-5-aminoimidazole carboxamide ribotide isomerase: hisA (Ser39006_015710).
5) N-(5'-Phospho-D-1'-ribulosylformimino)-5-amino-1-(5''-phospho-D-ribosyl)-4-imidazolecarboxamide <=> D-erythro-1-(Imidazol-4-yl)glycerol 3-phosphate. N-(5'-Phospho-D-1'-ribulosylformimino)-5-amino-1-(5''-phospho-D-ribosyl)-4-imidazolecarboxamide + L-Glutamine <=> D-erythro-1-(Imidazol-4-yl)glycerol 3-phosphate + 1-(5'-Phosphoribosyl)-5-amino-4-imidazolecarboxamide + L-Glutamate (R04558, EC 4.3.2.10). Catalysed by imidazole glycerol-phosphate synthase subunit HisF: hisF (Ser39006_015715); imidazole glycerol-phosphate synthase subunit HisH: hisH (Ser39006_015705).
6) D-erythro-1-(Imidazol-4-yl)glycerol 3-phosphate <=> 3-(Imidazol-4-yl)-2-oxopropyl phosphate. D-erythro-1-(Imidazol-4-yl)glycerol 3-phosphate <=> 3-(Imidazol-4-yl)-2-oxopropyl phosphate + H2O (R03457, EC 4.2.1.19). Catalysed by imidazoleglycerol-phosphate dehydratase / histidinol-phosphatase: Ser39006_015700.
7) 3-(Imidazol-4-yl)-2-oxopropyl phosphate <=> L-Histidinol phosphate. L-Histidinol phosphate + 2-Oxoglutarate <=> 3-(Imidazol-4-yl)-2-oxopropyl phosphate + L-Glutamate (R03243, EC 2.6.1.9). Catalysed by histidinol-phosphate aminotransferase: hisC (Ser39006_008180), Ser39006_015695.
8) L-Histidinol phosphate <=> L-Histidinol. L-Histidinol phosphate + H2O <=> L-Histidinol + Orthophosphate (R03013, EC 3.1.3.15). Catalysed by imidazoleglycerol-phosphate dehydratase / histidinol-phosphatase: Ser39006_015700.
9) L-Histidinol <=> L-Histidinal. L-Histidinol + NAD+ <=> L-Histidinal + NADH + H+ (R03012, EC 1.1.1.23). Catalysed by histidinol dehydrogenase: hisD (Ser39006_008155), hisD (Ser39006_015690).
10) L-Histidinal <=> L-Histidine. L-Histidinal + H2O + NAD+ <=> L-Histidine + NADH + H+ (R01163, EC 1.1.1.23). Catalysed by histidinol dehydrogenase: hisD.

Reaction sequence 11:
1) alpha-D-Glucose <=> alpha-D-Glucose 6-phosphate. ATP + alpha-D-Glucose <=> ADP + alpha-D-Glucose 6-phosphate (R01786, EC 2.7.1.2). Catalysed by glucokinase: Ser39006_001620.
2) alpha-D-Glucose 6-phosphate <=> D-Fructose 6-phosphate. Reaction R13199 (Ser39006_005620), as in step 9 of reaction sequence 5.
3) D-Fructose 6-phosphate <=> D-Fructose 1,6-bisphosphate. ATP + D-Fructose 6-phosphate <=> ADP + D-Fructose 1,6-bisphosphate (R00756, EC 2.7.1.11). Catalysed by 6-phosphofructokinase 1: pfkA (Ser39006_003485); 6-phosphofructokinase 2: Ser39006_017680.
4) D-Fructose 1,6-bisphosphate <=> Glycerone phosphate + D-Glyceraldehyde 3-phosphate (R01068, EC 4.1.2.13). Catalysed by fructose-bisphosphate aldolase, class II: Ser39006_000260, Ser39006_000265, Ser39006_005690.
5) Glycerone phosphate <=> D-Glyceraldehyde 3-phosphate. D-Glyceraldehyde 3-phosphate <=> Glycerone phosphate (R01015, EC 5.3.1.1). Catalysed by triosephosphate isomerase (TIM): Ser39006_003500.
6) D-Glyceraldehyde 3-phosphate <=> 3-Phospho-D-glyceroyl phosphate. D-Glyceraldehyde 3-phosphate + Orthophosphate + NAD+ <=> 3-Phospho-D-glyceroyl phosphate + NADH + H+ (R01061, EC 1.2.1.12). Catalysed by glyceraldehyde 3-phosphate dehydrogenase (phosphorylating): gap (Ser39006_013505), Ser39006_014050.
7) 3-Phospho-D-glyceroyl phosphate <=> 3-Phospho-D-glycerate. ATP + 3-Phospho-D-glycerate <=> ADP + 3-Phospho-D-glyceroyl phosphate (R01512, EC 2.7.2.3). Catalysed by phosphoglycerate kinase: Ser39006_005685.
8) 3-Phospho-D-glycerate <=> 2-Phospho-D-glycerate. 2-Phospho-D-glycerate <=> 3-Phospho-D-glycerate (R01518, EC 5.4.2.11). Catalysed by 2,3-bisphosphoglycerate-dependent phosphoglycerate mutase: Ser39006_017960; 2,3-bisphosphoglycerate-dependent phosphoglycerate mutase: Ser39006_005775.
9) 2-Phospho-D-glycerate <=> Phosphoenolpyruvate. 2-Phospho-D-glycerate <=> Phosphoenolpyruvate + H2O (R00658, EC 4.2.1.11). Catalysed by enolase 1/2/3: Ser39006_007270, Ser39006_011000.
10) Phosphoenolpyruvate <=> Pyruvate. ATP + Pyruvate <=> ADP + Phosphoenolpyruvate (R00200, EC 2.7.1.40). Catalysed by pyruvate kinase: Ser39006_012130, pyk (Ser39006_015215).

Reaction sequence 12:
1) L-Aspartate <=> 4-Phospho-L-aspartate. ATP + L-Aspartate <=> ADP + 4-Phospho-L-aspartate (R00480, EC 2.7.2.4). Catalysed by aspartate kinase: Ser39006_005625; bifunctional aspartokinase / homoserine dehydrogenase 1: Ser39006_005800; bifunctional aspartokinase / homoserine dehydrogenase 2: metL (Ser39006_003590).
2) 4-Phospho-L-aspartate <=> L-Aspartate 4-semialdehyde. L-Aspartate 4-semialdehyde + Orthophosphate + NADP+ <=> 4-Phospho-L-aspartate + NADPH + H+ (R02291, EC 1.2.1.11). Catalysed by aspartate-semialdehyde dehydrogenase: asd (Ser39006_004205).
3) L-Aspartate 4-semialdehyde <=> (2S,4S)-4-Hydroxy-2,3,4,5-tetrahydrodipicolinate. L-Aspartate 4-semialdehyde + Pyruvate <=> (2S,4S)-4-Hydroxy-2,3,4,5-tetrahydrodipicolinate + H2O (R10147, EC 4.3.3.7). Catalysed by 4-hydroxy-tetrahydrodipicolinate synthase: Ser39006_003025, Ser39006_006330, Ser39006_017610, Ser39006_018535.
4) (2S,4S)-4-Hydroxy-2,3,4,5-tetrahydrodipicolinate <=> 2,3,4,5-Tetrahydrodipicolinate. 2,3,4,5-Tetrahydrodipicolinate + NAD+ + H2O <=> (2S,4S)-4-Hydroxy-2,3,4,5-tetrahydrodipicolinate + NADH + H+ (R04198, EC 1.17.1.8). Catalysed by 4-hydroxy-tetrahydrodipicolinate reductase: Ser39006_005905. Alternatively: 2,3,4,5-Tetrahydrodipicolinate + NADP+ + H2O <=> (2S,4S)-4-Hydroxy-2,3,4,5-tetrahydrodipicolinate + NADPH + H+ (R04199, EC 1.17.1.8). Catalysed by 4-hydroxy-tetrahydrodipicolinate reductase: Ser39006_005905.
5) 2,3,4,5-Tetrahydrodipicolinate <=> N-Succinyl-2-L-amino-6-oxoheptanedioate. Succinyl-CoA + 2,3,4,5-Tetrahydrodipicolinate + H2O <=> CoA + N-Succinyl-2-L-amino-6-oxoheptanedioate (R04365, EC 2.3.1.117). Catalysed by 2,3,4,5-tetrahydropyridine-2,6-dicarboxylate N-succinyltransferase: dapD (Ser39006_019510).
6) N-Succinyl-2-L-amino-6-oxoheptanedioate <=> N-Succinyl-LL-2,6-diaminoheptanedioate. N-Succinyl-LL-2,6-diaminoheptanedioate + 2-Oxoglutarate <=> N-Succinyl-2-L-amino-6-oxoheptanedioate + L-Glutamate (R04475, EC 2.6.1.17). Catalysed by acetylornithine/N-succinyldiaminopimelate aminotransferase: Ser39006_004465; N-succinyldiaminopimelate aminotransferase: Ser39006_015160.
7) N-Succinyl-LL-2,6-diaminoheptanedioate <=> LL-2,6-Diaminoheptanedioate. N-Succinyl-LL-2,6-diaminoheptanedioate + H2O <=> Succinate + LL-2,6-Diaminoheptanedioate (R02734, EC 3.5.1.18). Catalysed by succinyl-diaminopimelate desuccinylase: Ser39006_008130, dapE (Ser39006_018460).
8) LL-2,6-Diaminoheptanedioate <=> meso-2,6-Diaminoheptanedioate (R02735, EC 5.1.1.7). Catalysed by diaminopimelate epimerase: Ser39006_004085.
9) meso-2,6-Diaminoheptanedioate <=> L-Lysine. meso-2,6-Diaminoheptanedioate <=> L-Lysine + CO2 (R00451, EC 4.1.1.20). Catalysed by diaminopimelate decarboxylase: Ser39006_006715, Ser39006_016230, lysA (Ser39006_017320).

Reaction sequence 13 (genes listed for only part of it):
1) L-Aspartate <=> 4-Phospho-L-aspartate. Reaction R00480 (Ser39006_005625, Ser39006_005800, metL), as in step 1 of reaction sequence 12.
2) 4-Phospho-L-aspartate <=> L-Aspartate 4-semialdehyde. Reaction R02291 (asd), as in step 2 of reaction sequence 12.
3) L-Aspartate 4-semialdehyde <=> L-Homoserine. L-Homoserine + NAD+ <=> L-Aspartate 4-semialdehyde + NADH + H+ (R01773, EC 1.1.1.3). Catalysed by bifunctional aspartokinase / homoserine dehydrogenase 1: Ser39006_005800; bifunctional aspartokinase / homoserine dehydrogenase 2: metL. Alternatively: L-Homoserine + NADP+ <=> L-Aspartate 4-semialdehyde + NADPH + H+ (R01775, EC 1.1.1.3). Catalysed by bifunctional aspartokinase / homoserine dehydrogenase 1: Ser39006_005800; bifunctional aspartokinase / homoserine dehydrogenase 2: metL.
4) L-Homoserine <=> O-Succinyl-L-homoserine. Succinyl-CoA + L-Homoserine <=> CoA + O-Succinyl-L-homoserine (R01777, EC 2.3.1.46). Catalysed by homoserine O-succinyltransferase/O-acetyltransferase: Ser39006_004935.
5) O-Succinyl-L-homoserine <=> L-Cystathionine. O-Succinyl-L-homoserine + L-Cysteine <=> L-Cystathionine + Succinate (R03260, EC 2.5.1.48). Catalysed by cystathionine gamma-synthase: Ser39006_003585.
6) From the product of step 3: L-Homoserine <=> O-Phospho-L-homoserine. ATP + L-Homoserine <=> ADP + O-Phospho-L-homoserine (R01771, EC 2.7.1.39). Catalysed by homoserine kinase: Ser39006_005805.
7) O-Phospho-L-homoserine <=> L-Cystathionine. Reaction R13363. No gene is listed for this step.
8) L-Cystathionine <=> L-Homocysteine. L-Cystathionine + H2O <=> L-Homocysteine + Ammonia + Pyruvate (R01286, EC 4.4.1.13). Catalysed by cysteine-S-conjugate beta-lyase: Ser39006_004990.
9) L-Homocysteine <=> L-Methionine. 5-Methyltetrahydrofolate + L-Homocysteine <=> Tetrahydrofolate + L-Methionine (R00946, EC 2.1.1.13). Catalysed by 5-methyltetrahydrofolate--homocysteine methyltransferase: Ser39006_004960. Alternatively: 5-Methyltetrahydropteroyltri-L-glutamate + L-Homocysteine <=> Tetrahydropteroyltri-L-glutamate + L-Methionine (R04405, EC 2.1.1.14). Catalysed by 5-methyltetrahydropteroyltriglutamate--homocysteine methyltransferase: Ser39006_001905.

Reaction sequence 14:
1) Malonyl-[acyl-carrier protein] <=> Malonyl-[acp] methyl ester. S-Adenosyl-L-methionine + Malonyl-[acyl-carrier protein] <=> S-Adenosyl-L-homocysteine + Malonyl-[acp] methyl ester (R09543, EC 2.1.1.197). Catalysed by malonyl-CoA O-methyltransferase: bioC (Ser39006_011260).
2) Malonyl-[acp] methyl ester <=> 3-Ketoglutaryl-[acp] methyl ester. Malonyl-[acp] methyl ester + Malonyl-[acyl-carrier protein] <=> 3-Ketoglutaryl-[acp] methyl ester + CO2 + Acyl-carrier protein (R10115, EC 2.3.1.179, 2.3.1.41). Catalysed by 3-oxoacyl-[acyl-carrier-protein] synthase I: Ser39006_002660, Ser39006_010260; 3-oxoacyl-[acyl-carrier-protein] synthase II: Ser39006_002675, Ser39006_011795.
3) 3-Ketoglutaryl-[acp] methyl ester <=> 3-Hydroxyglutaryl-[acp] methyl ester. 3-Ketoglutaryl-[acp] methyl ester + NADPH + H+ <=> 3-Hydroxyglutaryl-[acp] methyl ester + NADP+ (R10116, EC 1.1.1.100). Catalysed by 3-oxoacyl-[acyl-carrier protein] reductase: Ser39006_001930, Ser39006_001935, Ser39006_002670, Ser39006_011785, Ser39006_017545.
4) 3-Hydroxyglutaryl-[acp] methyl ester <=> Enoylglutaryl-[acp] methyl ester. 3-Hydroxyglutaryl-[acp] methyl ester <=> Enoylglutaryl-[acp] methyl ester + H2O (R10117, EC 4.2.1.59). Catalysed by 3-hydroxyacyl-[acyl-carrier-protein] dehydratase: fabZ.
5) Enoylglutaryl-[acp] methyl ester <=> Glutaryl-[acp] methyl ester. Enoylglutaryl-[acp] methyl ester + NADPH + H+ <=> Glutaryl-[acp] methyl ester + NADP+ (R10118, EC 1.3.1.10). Catalysed by enoyl-[acyl-carrier protein] reductase I: Ser39006_012375.
6) Glutaryl-[acp] methyl ester <=> 3-Ketopimeloyl-[acp] methyl ester. Glutaryl-[acp] methyl ester + Malonyl-[acyl-carrier protein] <=> 3-Ketopimeloyl-[acp] methyl ester + CO2 + Acyl-carrier protein (R10119, EC 2.3.1.179, 2.3.1.41). Catalysed by 3-oxoacyl-[acyl-carrier-protein] synthase I: Ser39006_002660, Ser39006_010260; 3-oxoacyl-[acyl-carrier-protein] synthase II: Ser39006_002675, Ser39006_011795.
7) 3-Ketopimeloyl-[acp] methyl ester <=> 3-Hydroxypimeloyl-[acp] methyl ester. 3-Ketopimeloyl-[acp] methyl ester + NADPH + H+ <=> 3-Hydroxypimeloyl-[acp] methyl ester + NADP+ (R10120, EC 1.1.1.100). Catalysed by 3-oxoacyl-[acyl-carrier protein] reductase: Ser39006_001930, Ser39006_001935, Ser39006_002670, Ser39006_011785, Ser39006_017545.
8) 3-Hydroxypimeloyl-[acp] methyl ester <=> Enoylpimeloyl-[acp] methyl ester. 3-Hydroxypimeloyl-[acp] methyl ester <=> Enoylpimeloyl-[acp] methyl ester + H2O (R10121, EC 4.2.1.59). Catalysed by 3-hydroxyacyl-[acyl-carrier-protein] dehydratase: fabZ.
9) Enoylpimeloyl-[acp] methyl ester <=> Pimeloyl-[acyl-carrier protein] methyl ester. Enoylpimeloyl-[acp] methyl ester + NADPH + H+ <=> Pimeloyl-[acyl-carrier protein] methyl ester + NADP+ (R10122, EC 1.3.1.10). Catalysed by enoyl-[acyl-carrier protein] reductase I: Ser39006_012375.
10) Pimeloyl-[acyl-carrier protein] methyl ester <=> Pimeloyl-[acyl-carrier protein]. Pimeloyl-[acyl-carrier protein] methyl ester + H2O <=> Pimeloyl-[acyl-carrier protein] + Methanol (R09725, EC 3.1.1.85). Catalysed by pimeloyl-[acyl-carrier protein] methyl ester esterase: bioH (Ser39006_000675).

Reaction sequence 15:
1) GTP <=> 2,5-Diamino-6-(5-phospho-D-ribosylamino)pyrimidin-4(3H)-one. GTP + 4 H2O <=> Formate + 2,5-Diamino-6-(5-phospho-D-ribosylamino)pyrimidin-4(3H)-one + 2 Orthophosphate (R00425, EC 3.5.4.25). Catalysed by GTP cyclohydrolase II: ribA (Ser39006_012315).
2) 2,5-Diamino-6-(5-phospho-D-ribosylamino)pyrimidin-4(3H)-one <=> 5-Amino-6-(5'-phosphoribosylamino)uracil. 2,5-Diamino-6-(5-phospho-D-ribosylamino)pyrimidin-4(3H)-one + H2O <=> 5-Amino-6-(5'-phosphoribosylamino)uracil + Ammonia (R03459, EC 3.5.4.26). Catalysed by diaminohydroxyphosphoribosylaminopyrimidine deaminase / 5-amino-6-(5-phosphoribosylamino)uracil reductase: ribD (Ser39006_019070).
3) 5-Amino-6-(5'-phosphoribosylamino)uracil <=> 5-Amino-6-(5'-phospho-D-ribitylamino)uracil. 5-Amino-6-(5'-phospho-D-ribitylamino)uracil + NADP+ <=> 5-Amino-6-(5'-phosphoribosylamino)uracil + NADPH + H+ (R03458, EC 1.1.1.193). Catalysed by diaminohydroxyphosphoribosylaminopyrimidine deaminase / 5-amino-6-(5-phosphoribosylamino)uracil reductase: ribD.
4) 5-Amino-6-(5'-phospho-D-ribitylamino)uracil <=> 5-Amino-6-(1-D-ribitylamino)uracil. 5-Amino-6-(5'-phospho-D-ribitylamino)uracil + H2O <=> 5-Amino-6-(1-D-ribitylamino)uracil + Orthophosphate (R07280, EC 3.1.3.104). Catalysed by FMN hydrolase / 5-amino-6-(5-phospho-D-ribitylamino)uracil phosphatase: Ser39006_004100.
5) New starting compound: D-Ribulose 5-phosphate <=> L-3,4-Dihydroxybutan-2-one 4-phosphate. D-Ribulose 5-phosphate <=> L-3,4-Dihydroxybutan-2-one 4-phosphate + Formate (R07281, EC 4.1.99.12). Catalysed by 3,4-dihydroxy 2-butanone 4-phosphate synthase: ribB (Ser39006_020930).
6) 5-Amino-6-(1-D-ribitylamino)uracil + L-3,4-Dihydroxybutan-2-one 4-phosphate <=> 6,7-Dimethyl-8-(D-ribityl)lumazine. 5-Amino-6-(1-D-ribitylamino)uracil + L-3,4-Dihydroxybutan-2-one 4-phosphate <=> 6,7-Dimethyl-8-(D-ribityl)lumazine + 2 H2O + Orthophosphate (R04457, EC 2.5.1.78). Catalysed by 6,7-dimethyl-8-ribityllumazine synthase: Ser39006_019065.
7) 6,7-Dimethyl-8-(D-ribityl)lumazine <=> Riboflavin. 2 6,7-Dimethyl-8-(D-ribityl)lumazine <=> Riboflavin + 5-Amino-6-(1-D-ribitylamino)uracil (R00066, EC 2.5.1.9). Catalysed by riboflavin synthase: Ser39006_012225.
8) Riboflavin <=> FMN. ATP + Riboflavin <=> ADP + FMN (R00549, EC 2.7.1.26). Catalysed by riboflavin kinase / FMN adenylyltransferase: Ser39006_005875.
9) FMN <=> FAD. ATP + FMN <=> Diphosphate + FAD (R00161, EC 2.7.7.2). Catalysed by riboflavin kinase / FMN adenylyltransferase: Ser39006_005875.

Name of this pathway: Metabolic pathways - Prodigiosinella confusarubida ATCC 39006
KEGG pathway sera01100
